# Selenocompound metabolism - Pseudomonas aeruginosa DK2
KEGG pathway pdk00450
Organism: Pseudomonas aeruginosa DK2 (Prokaryotes > Bacteria > other Gammaproteobacteria > Pseudomonas)
Projected from a reference pathway through KEGG orthologs, so not all of it need apply to this organism.
Class: Metabolism > Metabolism of other amino acids

Reactions:
- Hydrogen selenide => Selenophosphoric acid. ATP + Hydrogen selenide + H2O <=> AMP + Selenophosphoric acid + Orthophosphate (R03595, EC 2.7.9.3). Catalysed by selenide, water dikinase: PADK2_17500.
- L-Seryl-tRNA(Sec) + Selenophosphoric acid => L-Selenocysteinyl-tRNA(Sec). L-Seryl-tRNA(Sec) + Selenophosphoric acid <=> L-Selenocysteinyl-tRNA(Sec) + Orthophosphate (R08219, EC 2.9.1.1). Catalysed by L-seryl-tRNA(Ser) seleniumtransferase: PADK2_25515.
- Selenate => Adenylyl selenate. ATP + Selenate <=> Diphosphate + Adenylyl selenate (R04929, EC 2.7.7.4). Catalysed by bifunctional enzyme CysN/CysC: PADK2_23140; sulfate adenylyltransferase subunit 2: PADK2_23145.
- Se-Methyl-L-selenocysteine => Methaneselenol. Se-Methyl-L-selenocysteine + H2O <=> Pyruvate + Ammonia + Methaneselenol (R09366, EC 4.4.1.1). Catalysed by cystathionine gamma-lyase: PADK2_02015.
- Selenohomocysteine => L-Selenomethionine. Selenohomocysteine + 5-Methyltetrahydropteroyltri-L-glutamate <=> L-Selenomethionine + Tetrahydropteroyltri-L-glutamate (R09365, EC 2.1.1.13, 2.1.1.14). Catalysed by 5-methyltetrahydrofolate--homocysteine methyltransferase: metH (PADK2_16440); 5-methyltetrahydropteroyltriglutamate--homocysteine methyltransferase: PADK2_16000.
- L-Selenomethionine => Methaneselenol. L-Selenomethionine + H2O <=> Methaneselenol + Ammonia + 2-Oxobutanoate (R04770, EC 4.4.1.1). Catalysed by cystathionine gamma-lyase: PADK2_02015.
- L-Selenomethionine => Selenomethionyl-tRNA(Met). ATP + L-Selenomethionine + tRNA(Met) <=> AMP + Diphosphate + Selenomethionyl-tRNA(Met) (R04773, EC 6.1.1.10). Catalysed by methionyl-tRNA synthetase: metG (PADK2_06850).
- Selenite => Hydrogen selenide. Hydrogen selenide + 3 NADP+ + 3 H2O <=> Selenite + 3 NADPH + 5 H+ (R03596, EC 1.8.1.9). Catalysed by thioredoxin reductase (NADPH): PADK2_11580.
- Methylselenic acid => Methaneselenol. 2 NADPH + 2 H+ + Methylselenic acid <=> 2 NADP+ + 2 H2O + Methaneselenol (R09372, EC 1.8.1.9). Catalysed by thioredoxin reductase (NADPH): PADK2_11580.
